1736318.0 (lanl/friendlyNets): cyanophycin metabolism
Organism: Pseudorhodoferax sp. Leaf274
4 reactions and 3 genes.
The model file names no subsystems; reactions are grouped by the subsystem or pathway that their identifiers have in BiGG, VMH, KEGG or MetaCyc, so a group may be only a fragment of its pathway.

reaction | equation | compartment | EC | gene rule | PMID
rxn46365_c0 | [L-4-(L-arginin-2-N-yl)aspartate]3 + ATP + L-Aspartate ⇌ cyanophycin primer-L-aspartate + ADP + Phosphate + H+ | cytosol | 6.3.2.29 | WP_056898450.1 or WP_235579146.1 | -
rxn46344_c0 | ATP + L-Arginine + cyanophycin primer-L-aspartate ⇌ ADP + Phosphate + [L-4-(L-arginin-2-N-yl)aspartic acid]n | cytosol | 6.3.2.30 | WP_056898450.1 or WP_235579146.1 | -
rxn19006_c0: CphA (ambiguous) | [L-4-(L-arginin-2-N-yl)aspartic acid]n + ATP + L-Aspartate ⇌ Cyanophycin-aspartate + ADP + Phosphate | cytosol | 6.3.2.29 | WP_056898450.1 or WP_235579146.1 | -
rxn42177_c0 | H2O + [L-4-(L-arginin-2-N-yl)aspartic acid]n ⇌ (2S)-2-{[(3S)-3-azaniumyl-3-carboxylatopropanoyl]amino}-5-{[azaniumyl(imino)methyl]amino}pentanoate | cytosol | 3.4.15.6 | WP_082525099.1 | -